AGORA2 Streptococcus mitis SK1080: Vitamin B6 metabolism
Organism: Streptococcus mitis SK1080
6 reactions and 8 genes.

1. 4-Hydroxy-L-threonine synthase, EC 4.2.3.1
   H2O + O-Phospho-4-hydroxy-L-threonine => 4-Hydroxy-L-threonine + phosphate  (cytosol)
   Genes: WP_000177164.1 or HMPREF9957_RS08290

2. Erythrose 4-phosphate dehydrogenase, EC 1.2.1.72
   D-Erythrose 4-phosphate + H2O + NAD+ <=> 4-Phospho-D-erythronate + 2 H+ + NADH  (cytosol)
   Genes: 1008453.3.1041.peg

3. Pyridoxine biosynthesis glutamine amidotransferase, EC 2.4.2.-
   Glyceraldehyde 3-phosphate + L-glutamine + D-ribulose 5-phosphate(2-) => L-glutamate + 3 H2O + H+ + phosphate + Pyridoxal 5-phosphate  (cytosol)
   Genes: HMPREF9957_RS10475 or HMPREF9957_RS10470

4. Pyridoxamine Kinase, EC 2.7.1.35
   ATP + Pyridoxamine => ADP + H+ + Pyridoxamine 5-phosphate  (cytosol)
   Genes: WP_000692445.1 or HMPREF9957_RS07900

5. Pyridoxal Kinase, EC 2.7.1.35
   ATP + Pyridoxal => ADP + H+ + Pyridoxal 5-phosphate  (cytosol)
   Genes: 1008453.3.1607_12.peg

6. Pyridoxine Kinase, EC 2.7.1.35
   ATP + Pyridoxine => ADP + H+ + Pyridoxine 5-phosphate  (cytosol)
   Genes: WP_000692445.1 or HMPREF9957_RS07900